KBase model GCF_000214435.1: Glycine, serine and threonine metabolism
Organism: Desulfotomaculum nigrificans CO-1-SRB
17 reactions and 24 genes.
The model file names no subsystems; reactions are grouped by the subsystem or pathway that their identifiers have in BiGG, VMH, KEGG or MetaCyc, so a group may be only a fragment of its pathway.

1. ATP:L-aspartate 4-phosphotransferase (rxn00337_c0), EC 2.7.2.4
   ATP + L-Aspartate <=> ADP + 4-Phospho-L-aspartate  (cytosol)
   Genes: DESCA_RS10330 and DESCA_RS07640
   KEGG R00480

2. L-Aspartate-4-semialdehyde:NADP+ oxidoreductase (phosphorylating) (rxn01643_c0), EC 1.2.1.11
   NADPH + H+ + 4-Phospho-L-aspartate => NADP + Phosphate + L-Aspartate4-semialdehyde  (cytosol)
   Genes: DESCA_RS07645
   KEGG R02291

3. L-Homoserine:NAD+ oxidoreductase (rxn01301_c0), EC 1.1.1.3
   NAD + L-Homoserine <=> NADH + H+ + L-Aspartate4-semialdehyde  (cytosol)
   Genes: DESCA_RS10340
   KEGG R01773

4. L-Homoserine:NADP+ oxidoreductase (rxn01302_c0), EC 1.1.1.3
   NADP + L-Homoserine <=> NADPH + H+ + L-Aspartate4-semialdehyde  (cytosol)
   Genes: DESCA_RS10340
   KEGG R01775

5. ATP:(R)-glycerate 3-phosphotransferase (rxn01102_c0), EC 2.7.1.31
   ATP + Glycerate <=> ADP + H+ + 3-Phosphoglycerate  (cytosol)
   Genes: DESCA_RS04020
   KEGG R01514

6. 3-Phospho-D-glycerate:NAD+ 2-oxidoreductase (rxn01101_c0), EC 1.1.1.95
   NAD + 3-Phosphoglycerate <=> NADH + H+ + 3-Phosphonooxypyruvate  (cytosol)
   Genes: DESCA_RS00120
   KEGG R01513

7. Sarcosine:oxygen oxidoreductase (demethylating) (rxn00433_c0), EC 1.5.3.1
   H2O + O2 + Sarcosine => H2O2 + Glycine + Formaldehyde  (cytosol)
   Genes: DESCA_RS06855 and DESCA_RS06850
   KEGG R00610

8. 5,10-Methylenetetrahydrofolate:glycine hydroxymethyltransferase (rxn00692_c0), EC 2.1.2.1
   H2O + Glycine + 5-10-Methylenetetrahydrofolate <=> L-Serine + Tetrahydrofolate  (cytosol)
   Genes: DESCA_RS13515
   KEGG R00945

9. L-serine ammonia-lyase (rxn00165_c0), EC 4.2.1.13, 4.3.1.17, 4.3.1.19
   L-Serine <=> NH3 + Pyruvate  (cytosol)
   Genes: DESCA_RS10110 and DESCA_RS10115
   KEGG R00220

10. L-serine hydro-lyase [adding 1-C-(indol-3-yl)glycerol 3-phosphate; L-tryptophan and glyceraldehyde-3-phosphate-forming] (rxn01964_c0), EC 4.2.1.20
   L-Serine + Indoleglycerol phosphate => H2O + L-Tryptophan + Glyceraldehyde3-phosphate  (cytosol)
   Genes: DESCA_RS08695 and DESCA_RS08690
   KEGG R02722

11. S-aminomethyldihydrolipoylprotein:(6S)-tetrahydrofolate aminomethyltransferase (ammonia-forming) (rxn06600_c0), EC 2.1.2.10
   Tetrahydrofolate + S-Aminomethyldihydrolipoylprotein => NH3 + 5-10-Methylenetetrahydrofolate + Dihydrolipolprotein  (cytosol)
   Genes: DESCA_RS11705 and DESCA_RS11700
   KEGG R04125

12. dihydrolipoylprotein:NAD+ oxidoreductase (rxn06493_c0), EC 1.8.1.4
   NAD + Dihydrolipolprotein <=> NADH + H+ + Lipoylprotein  (cytosol)
   Genes: (DESCA_RS02105 and DESCA_RS00805) or DESCA_RS11700 or (DESCA_RS11700 and DESCA_RS11695 and DESCA_RS11690)
   KEGG R03815

13. glycine:lipoylprotein oxidoreductase (decarboxylating and acceptor-aminomethylating) (rxn06377_c0), EC 1.4.4.2
   Glycine + H+ + Lipoylprotein => CO2 + S-Aminomethyldihydrolipoylprotein  (cytosol)
   Genes: DESCA_RS11690 or DESCA_RS11695
   KEGG R03425

14. ATP:L-homoserine O-phosphotransferase (rxn01300_c0), EC 2.7.1.39
   ATP + L-Homoserine <=> ADP + H+ + O-Phospho-L-homoserine  (cytosol)
   Genes: DESCA_RS10335
   KEGG R01771

15. O-phospho-L-homoserine phosphate-lyase (adding water;L-threonine-forming) (rxn01069_c0), EC 4.2.3.1, 4.2.99.2
   H2O + O-Phospho-L-homoserine => Phosphate + L-Threonine  (cytosol)
   Genes: DESCA_RS12745 and DESCA_RS04610
   KEGG R01466

16. L-threonine ammonia-lyase (2-oxobutanoate-forming) (rxn00737_c0), EC 4.3.1.19
   L-Threonine => NH3 + 2-Oxobutyrate  (cytosol)
   Genes: DESCA_RS00490
   KEGG R00996

17. D-serine ammonia-lyase (rxn00166_c0), EC 4.3.1.18
   D-Serine => NH3 + Pyruvate  (cytosol)
   Genes: DESCA_RS07165
   KEGG R00221